One subsystem of META-1 (Salb-GEM), a genome-scale metabolic model of Streptomyces albus J1074: 6 reactions and 10 genes.

1. propanoyl-CoA oxidase, EC 1.3.3.6
   oxygen + propanoyl-CoA => acryloyl-CoA + hydrogen peroxide  (system)
   Genes: AGI90893.1
   Evidence: PMID 24497638

2. (2R)-ethylmalonyl-CoA mutase, EC 5.4.99.63
   (2R)-ethylmalonyl-CoA => (2S)-methylsuccinyl-CoA  (system)
   Genes: AGI86859.1

3. crotonyl-CoA carboxylase/reductase, EC 1.3.1.85
   CO2 + crotonyl-CoA + NADPH => (2S)-ethylmalonyl-CoA + NADP+  (system)
   Genes: AGI92192.1

4. 4-hydroxybutyrate:CoA ligase (ADP-forming)
   4-hydroxybutanoate + ATP + CoA => 4-hydroxybutanoyl-CoA + ADP + phosphate  (system)
   Genes: AGI87421.1

5. methylmalonyl-CoA mutase, EC 5.4.99.2
   (R)-methylmalonyl-CoA <=> succinyl-CoA  (system)
   Genes: AGI90193.1 or AGI90987.1 or AGI90988.1

6. malate synthase;malate synthase G;Malate synthase G GlcB;malate synthase A, EC 2.3.3.9
   acetyl-CoA + glyoxylate + H2O => CoA + (S)-malate + H+  (system)
   Genes: AGI86550.1 or AGI86974.1 or AGI89503.1

Subsystem: crotonyl-CoA/ethylmalonyl-CoA/hydroxybutyryl-CoA cycle (engineered)